# Biosynthesis of amino acids - Hafnia alvei
KEGG pathway hav01230
Organism: Hafnia alvei (Prokaryotes > Bacteria > Enterobacteria > Hafnia)
Genes are placed on KEGG's reference pathway by orthology. The organism may not use every step.
Only part of this genome's gene assignments is listed here.
Class: Pathway map

This map presents a modular architecture of the biosynthesis pathways of twenty amino acids, which may be viewed as consisting of the core part and its extensions. The core part is the KEGG module for conversion of three-carbon compounds from glyceraldehyde-3P to pyruvate, together with the pathways around serine and glycine. This KEGG module is the most conserved one in the KEGG MODULE database and is found in almost all the completely sequenced genomes. The extensions are the pathways containing the reaction modules RM001, RM033, RM032, and RM002 for biosynthesis of branched-chain amino acids (left) and basic amino acids (bottom), and the pathways for biosynthesis of histidine and aromatic amino acids (top right). It is interesting to note that the so-called essential amino acids that cannot be synthesized in human and other organisms generally appear in these extensions. Furthermore, the bottom extension of basic amino acids appears to be most divergent containing multiple pathways for lysine biosynthesis and multiple gene sets for arginine biosynthesis.

## Methionine biosynthesis, aspartate => homoserine => methionine (module M00017, complete in this genome)
1) L-Aspartate => 4-Phospho-L-aspartate. ATP + L-Aspartate <=> ADP + 4-Phospho-L-aspartate (R00480, EC 2.7.2.4). Catalysed by aspartate kinase: AT03_02495; bifunctional aspartokinase / homoserine dehydrogenase 1: thrA (AT03_18595); bifunctional aspartokinase / homoserine dehydrogenase 2: metL (AT03_21445).
2) 4-Phospho-L-aspartate => L-Aspartate 4-semialdehyde. L-Aspartate 4-semialdehyde + Orthophosphate + NADP+ <=> 4-Phospho-L-aspartate + NADPH + H+ (R02291, EC 1.2.1.11). Catalysed by aspartate-semialdehyde dehydrogenase: AT03_20985.
3) L-Aspartate 4-semialdehyde => L-Homoserine. L-Homoserine + NAD+ <=> L-Aspartate 4-semialdehyde + NADH + H+ (R01773, EC 1.1.1.3). Catalysed by bifunctional aspartokinase / homoserine dehydrogenase 1: thrA; bifunctional aspartokinase / homoserine dehydrogenase 2: metL. Alternatively: L-Homoserine + NADP+ <=> L-Aspartate 4-semialdehyde + NADPH + H+ (R01775, EC 1.1.1.3). Catalysed by bifunctional aspartokinase / homoserine dehydrogenase 1: thrA; bifunctional aspartokinase / homoserine dehydrogenase 2: metL.
4) L-Homoserine => O-Succinyl-L-homoserine. Succinyl-CoA + L-Homoserine <=> CoA + O-Succinyl-L-homoserine (R01777, EC 2.3.1.46). Catalysed by homoserine O-succinyltransferase/O-acetyltransferase: AT03_20060.
5) O-Succinyl-L-homoserine => L-Cystathionine. O-Succinyl-L-homoserine + L-Cysteine <=> L-Cystathionine + Succinate (R03260, EC 2.5.1.48). Catalysed by cystathionine gamma-synthase: AT03_00030, AT03_21450.
6) From the product of step 3: L-Homoserine => O-Phospho-L-homoserine. Reaction R01771.
7) O-Phospho-L-homoserine => L-Cystathionine. Reaction R13363.
8) L-Cystathionine => L-Homocysteine. L-Cystathionine + H2O <=> L-Homocysteine + Ammonia + Pyruvate (R01286, EC 4.4.1.13). Catalysed by cysteine-S-conjugate beta-lyase: AT03_05435, AT03_09710, AT03_11250.
9) L-Homocysteine => L-Methionine. 5-Methyltetrahydrofolate + L-Homocysteine <=> Tetrahydrofolate + L-Methionine (R00946, EC 2.1.1.13). Catalysed by 5-methyltetrahydrofolate--homocysteine methyltransferase: metH (AT03_02485). Alternatively: 5-Methyltetrahydropteroyltri-L-glutamate + L-Homocysteine <=> Tetrahydropteroyltri-L-glutamate + L-Methionine (R04405, EC 2.1.1.14). Catalysed by 5-methyltetrahydropteroyltriglutamate--homocysteine methyltransferase: AT03_01970.

## Valine/isoleucine biosynthesis, pyruvate => valine / 2-oxobutanoate => isoleucine (module M00019, complete in this genome)
1) Pyruvate => (S)-2-Acetolactate. (S)-2-Acetolactate + CO2 <=> 2 Pyruvate (R00226, EC 2.2.1.6). Catalysed by acetolactate synthase I/II/III large subunit: AT03_01605, AT03_04405, AT03_18255; acetolactate synthase I/III small subunit: ilvH (AT03_18250); acetolactate synthase II small subunit: ilvM (AT03_01610).
2) (S)-2-Acetolactate => 3-Hydroxy-3-methyl-2-oxobutanoic acid. Reaction R05071.
3) 3-Hydroxy-3-methyl-2-oxobutanoic acid => (R)-2,3-Dihydroxy-3-methylbutanoate. Reaction R04440.
4) (R)-2,3-Dihydroxy-3-methylbutanoate => 3-Methyl-2-oxobutanoic acid. (R)-2,3-Dihydroxy-3-methylbutanoate <=> 3-Methyl-2-oxobutanoic acid + H2O (R04441, EC 4.2.1.9). Catalysed by dihydroxy-acid dehydratase: AT03_01620.
5) 3-Methyl-2-oxobutanoic acid <=> L-Valine. L-Valine + 2-Oxoglutarate <=> 3-Methyl-2-oxobutanoic acid + L-Glutamate (R01214, EC 2.6.1.42). Catalysed by branched-chain amino acid aminotransferase: AT03_01615.
6) New starting compound: 2-Oxobutanoate => (S)-2-Aceto-2-hydroxybutanoate. Pyruvate + 2-Oxobutanoate <=> (S)-2-Aceto-2-hydroxybutanoate + CO2 (R08648, EC 2.2.1.6). Catalysed by acetolactate synthase I/II/III large subunit: AT03_01605, AT03_04405, AT03_18255; acetolactate synthase I/III small subunit: ilvH; acetolactate synthase II small subunit: ilvM.
7) (S)-2-Aceto-2-hydroxybutanoate => (R)-3-Hydroxy-3-methyl-2-oxopentanoate. Reaction R05069.
8) (R)-3-Hydroxy-3-methyl-2-oxopentanoate => (R)-2,3-Dihydroxy-3-methylpentanoate. Reaction R05068.
9) (R)-2,3-Dihydroxy-3-methylpentanoate => (S)-3-Methyl-2-oxopentanoic acid. (R)-2,3-Dihydroxy-3-methylpentanoate <=> (S)-3-Methyl-2-oxopentanoic acid + H2O (R05070, EC 4.2.1.9). Catalysed by dihydroxy-acid dehydratase: AT03_01620.
10) (S)-3-Methyl-2-oxopentanoic acid <=> L-Isoleucine. L-Isoleucine + 2-Oxoglutarate <=> (S)-3-Methyl-2-oxopentanoic acid + L-Glutamate (R02199, EC 2.6.1.42). Catalysed by branched-chain amino acid aminotransferase: AT03_01615.

## Glycolysis, core module involving three-carbon compounds (module M00002, complete in this genome)
1) Glycerone phosphate <=> D-Glyceraldehyde 3-phosphate. D-Glyceraldehyde 3-phosphate <=> Glycerone phosphate (R01015, EC 5.3.1.1). Catalysed by triosephosphate isomerase (TIM): AT03_01370.
2) D-Glyceraldehyde 3-phosphate <=> 3-Phospho-D-glyceroyl phosphate. D-Glyceraldehyde 3-phosphate + Orthophosphate + NAD+ <=> 3-Phospho-D-glyceroyl phosphate + NADH + H+ (R01061, EC 1.2.1.12). Catalysed by glyceraldehyde 3-phosphate dehydrogenase (phosphorylating): AT03_10030.
3) 3-Phospho-D-glyceroyl phosphate <=> 3-Phospho-D-glycerate. ATP + 3-Phospho-D-glycerate <=> ADP + 3-Phospho-D-glyceroyl phosphate (R01512, EC 2.7.2.3). Catalysed by phosphoglycerate kinase: AT03_04310.
4) 3-Phospho-D-glycerate <=> 2-Phospho-D-glycerate. 2-Phospho-D-glycerate <=> 3-Phospho-D-glycerate (R01518, EC 5.4.2.11, 5.4.2.12). Catalysed by 2,3-bisphosphoglycerate-dependent phosphoglycerate mutase: gpmA (AT03_07000); 2,3-bisphosphoglycerate-independent phosphoglycerate mutase: AT03_01300; 2,3-bisphosphoglycerate-dependent phosphoglycerate mutase: AT03_18705.
5) 2-Phospho-D-glycerate <=> Phosphoenolpyruvate. 2-Phospho-D-glycerate <=> Phosphoenolpyruvate + H2O (R00658, EC 4.2.1.11). Catalysed by enolase 1/2/3: eno (AT03_06055).
6) Phosphoenolpyruvate => Pyruvate. ATP + Pyruvate <=> ADP + Phosphoenolpyruvate (R00200, EC 2.7.1.40). Catalysed by pyruvate kinase: AT03_09810, AT03_10400.

## Lysine biosynthesis, succinyl-DAP pathway, aspartate => lysine (module M00016, complete in this genome)
1) L-Aspartate => 4-Phospho-L-aspartate. Reaction R00480 (AT03_02495, thrA, metL), as in step 1 of module M00017.
2) 4-Phospho-L-aspartate => L-Aspartate 4-semialdehyde. Reaction R02291 (AT03_20985), as in step 2 of module M00017.
3) L-Aspartate 4-semialdehyde => (2S,4S)-4-Hydroxy-2,3,4,5-tetrahydrodipicolinate. Reaction R10147.
4) (2S,4S)-4-Hydroxy-2,3,4,5-tetrahydrodipicolinate => 2,3,4,5-Tetrahydrodipicolinate. Reaction R04198 or R04199.
5) 2,3,4,5-Tetrahydrodipicolinate => N-Succinyl-2-L-amino-6-oxoheptanedioate. Succinyl-CoA + 2,3,4,5-Tetrahydrodipicolinate + H2O <=> CoA + N-Succinyl-2-L-amino-6-oxoheptanedioate (R04365, EC 2.3.1.117). Catalysed by 2,3,4,5-tetrahydropyridine-2,6-dicarboxylate N-succinyltransferase: dapD (AT03_17485).
6) N-Succinyl-2-L-amino-6-oxoheptanedioate => N-Succinyl-LL-2,6-diaminoheptanedioate. N-Succinyl-LL-2,6-diaminoheptanedioate + 2-Oxoglutarate <=> N-Succinyl-2-L-amino-6-oxoheptanedioate + L-Glutamate (R04475, EC 2.6.1.17). Catalysed by acetylornithine/N-succinyldiaminopimelate aminotransferase: argD (AT03_20470).
7) N-Succinyl-LL-2,6-diaminoheptanedioate => LL-2,6-Diaminoheptanedioate. Reaction R02734.
8) LL-2,6-Diaminoheptanedioate <=> meso-2,6-Diaminoheptanedioate (R02735, EC 5.1.1.7). Catalysed by diaminopimelate epimerase: dapF (AT03_01815).
9) meso-2,6-Diaminoheptanedioate => L-Lysine. meso-2,6-Diaminoheptanedioate <=> L-Lysine + CO2 (R00451, EC 4.1.1.20). Catalysed by diaminopimelate decarboxylase: AT03_04600.

## Histidine biosynthesis, PRPP => histidine (module M00026, complete in this genome)
1) 5-Phospho-alpha-D-ribose 1-diphosphate => 1-(5-Phospho-D-ribosyl)-ATP. 1-(5-Phospho-D-ribosyl)-ATP + Diphosphate <=> ATP + 5-Phospho-alpha-D-ribose 1-diphosphate (R01071, EC 2.4.2.17). Catalysed by ATP phosphoribosyltransferase: hisG (AT03_07780).
2) 1-(5-Phospho-D-ribosyl)-ATP => Phosphoribosyl-AMP. 1-(5-Phospho-D-ribosyl)-ATP + H2O <=> Phosphoribosyl-AMP + Diphosphate (R04035, EC 3.6.1.31). Catalysed by phosphoribosyl-AMP cyclohydrolase / phosphoribosyl-ATP pyrophosphohydrolase: AT03_07745.
3) Phosphoribosyl-AMP => 5-(5-Phospho-D-ribosylaminoformimino)-1-(5-phosphoribosyl)-imidazole-4-carboxamide. Phosphoribosyl-AMP + H2O <=> 5-(5-Phospho-D-ribosylaminoformimino)-1-(5-phosphoribosyl)-imidazole-4-carboxamide (R04037, EC 3.5.4.19). Catalysed by phosphoribosyl-AMP cyclohydrolase / phosphoribosyl-ATP pyrophosphohydrolase: AT03_07745.
4) 5-(5-Phospho-D-ribosylaminoformimino)-1-(5-phosphoribosyl)-imidazole-4-carboxamide => N-(5'-Phospho-D-1'-ribulosylformimino)-5-amino-1-(5''-phospho-D-ribosyl)-4-imidazolecarboxamide. Reaction R04640.
5) N-(5'-Phospho-D-1'-ribulosylformimino)-5-amino-1-(5''-phospho-D-ribosyl)-4-imidazolecarboxamide => D-erythro-1-(Imidazol-4-yl)glycerol 3-phosphate. N-(5'-Phospho-D-1'-ribulosylformimino)-5-amino-1-(5''-phospho-D-ribosyl)-4-imidazolecarboxamide + L-Glutamine <=> D-erythro-1-(Imidazol-4-yl)glycerol 3-phosphate + 1-(5'-Phosphoribosyl)-5-amino-4-imidazolecarboxamide + L-Glutamate (R04558, EC 4.3.2.10). Catalysed by imidazole glycerol-phosphate synthase subunit HisH: hisH (AT03_07760).
6) D-erythro-1-(Imidazol-4-yl)glycerol 3-phosphate => 3-(Imidazol-4-yl)-2-oxopropyl phosphate. Reaction R03457.
7) 3-(Imidazol-4-yl)-2-oxopropyl phosphate => L-Histidinol phosphate. L-Histidinol phosphate + 2-Oxoglutarate <=> 3-(Imidazol-4-yl)-2-oxopropyl phosphate + L-Glutamate (R03243, EC 2.6.1.9). Catalysed by histidinol-phosphate aminotransferase: AT03_03735, AT03_07770.
8) L-Histidinol phosphate => L-Histidinol. Reaction R03013.
9) L-Histidinol => L-Histidinal. L-Histidinol + NAD+ <=> L-Histidinal + NADH + H+ (R03012, EC 1.1.1.23). Catalysed by histidinol dehydrogenase: hisD (AT03_07775).
10) L-Histidinal => L-Histidine. L-Histidinal + H2O + NAD+ <=> L-Histidine + NADH + H+ (R01163, EC 1.1.1.23). Catalysed by histidinol dehydrogenase: hisD.

## Serine biosynthesis, glycerate-3P => serine (module M00020, complete in this genome)
1) 3-Phospho-D-glycerate <=> 3-Phosphonooxypyruvate. 3-Phospho-D-glycerate + NAD+ <=> 3-Phosphonooxypyruvate + NADH + H+ (R01513, EC 1.1.1.95). Catalysed by D-3-phosphoglycerate dehydrogenase / 2-oxoglutarate reductase: AT03_04345.
2) 3-Phosphonooxypyruvate <=> O-Phospho-L-serine. O-Phospho-L-serine + 2-Oxoglutarate <=> 3-Phosphonooxypyruvate + L-Glutamate (R04173, EC 2.6.1.52). Catalysed by phosphoserine aminotransferase: AT03_08280.
3) O-Phospho-L-serine => L-Serine. O-Phospho-L-serine + H2O <=> L-Serine + Orthophosphate (R00582, EC 3.1.3.3). Catalysed by phosphoserine phosphatase: serB (AT03_18760).

## Tryptophan biosynthesis, chorismate => tryptophan (module M00023, complete in this genome)
1) Chorismate => Anthranilate. Chorismate + Ammonia <=> Anthranilate + Pyruvate + H2O (R00985, EC 4.1.3.27). Catalysed by anthranilate synthase component I: AT03_12105; anthranilate synthase component II: AT03_12110. Alternatively: Chorismate + L-Glutamine <=> Anthranilate + Pyruvate + L-Glutamate (R00986, EC 4.1.3.27). Catalysed by anthranilate synthase component I: AT03_12105; anthranilate synthase component II: AT03_12110.
2) Anthranilate => N-(5-Phospho-D-ribosyl)anthranilate. Reaction R01073.
3) N-(5-Phospho-D-ribosyl)anthranilate => 1-(2-Carboxyphenylamino)-1-deoxy-D-ribulose 5-phosphate. Reaction R03509.
4) 1-(2-Carboxyphenylamino)-1-deoxy-D-ribulose 5-phosphate => Indoleglycerol phosphate. Reaction R03508.
5) Indoleglycerol phosphate => L-Tryptophan. L-Serine + Indoleglycerol phosphate <=> L-Tryptophan + D-Glyceraldehyde 3-phosphate + H2O (R02722, EC 4.2.1.20). Catalysed by tryptophan synthase alpha chain: AT03_12130.

## Phenylalanine biosynthesis, chorismate => phenylpyruvate => phenylalanine (module M00024, complete in this genome)
1) Chorismate <=> Prephenate (R01715, EC 5.4.99.5). Catalysed by chorismate mutase / prephenate dehydratase: pheA (AT03_04955); chorismate mutase / prephenate dehydrogenase: tyrA (AT03_04950).
2) Prephenate => Phenylpyruvate. Prephenate <=> Phenylpyruvate + H2O + CO2 (R01373, EC 4.2.1.51). Catalysed by chorismate mutase / prephenate dehydratase: pheA.
3) Phenylpyruvate => L-Phenylalanine. L-Phenylalanine + 2-Oxoglutarate <=> Phenylpyruvate + L-Glutamate (R00694, EC 2.6.1.1, 2.6.1.57, 2.6.1.9). Catalysed by aspartate aminotransferase: AT03_08415; histidinol-phosphate aminotransferase: AT03_03735, AT03_07770; aromatic-amino-acid transaminase: AT03_20025.

## Tyrosine biosynthesis, chorismate => HPP => tyrosine (module M00025, complete in this genome)
1) Chorismate => Prephenate. Reaction R01715 (pheA, tyrA), as in step 1 of module M00024.
2) Prephenate => 3-(4-Hydroxyphenyl)pyruvate. Prephenate + NAD+ <=> 3-(4-Hydroxyphenyl)pyruvate + CO2 + NADH + H+ (R01728, EC 1.3.1.12). Catalysed by chorismate mutase / prephenate dehydrogenase: tyrA.
3) 3-(4-Hydroxyphenyl)pyruvate => L-Tyrosine. L-Tyrosine + 2-Oxoglutarate <=> 3-(4-Hydroxyphenyl)pyruvate + L-Glutamate (R00734, EC 2.6.1.1, 2.6.1.57, 2.6.1.9). Catalysed by aspartate aminotransferase: AT03_08415; histidinol-phosphate aminotransferase: AT03_03735, AT03_07770; aromatic-amino-acid transaminase: AT03_20025.

## Citrate cycle, first carbon oxidation, oxaloacetate => 2-oxoglutarate (module M00010, complete in this genome)
1) Oxaloacetate + Acetyl-CoA => Citrate. Citrate + CoA <=> Acetyl-CoA + H2O + Oxaloacetate (R00351, EC 2.3.3.1). Catalysed by citrate synthase: gltA (AT03_06845).
2) Citrate => Isocitrate. Citrate <=> cis-Aconitate + H2O (R01325, EC 4.2.1.3). Catalysed by aconitate hydratase 2 / 2-methylisocitrate dehydratase: AT03_18045; aconitate hydratase A / 2-methylisocitrate dehydratase: AT03_12200. Then: Isocitrate <=> cis-Aconitate + H2O (R01900, EC 4.2.1.3). Catalysed by aconitate hydratase 2 / 2-methylisocitrate dehydratase: AT03_18045; aconitate hydratase A / 2-methylisocitrate dehydratase: AT03_12200. Alternatively: Citrate <=> Isocitrate (R01324, EC 4.2.1.3). Catalysed by aconitate hydratase 2 / 2-methylisocitrate dehydratase: AT03_18045; aconitate hydratase A / 2-methylisocitrate dehydratase: AT03_12200.
3) Isocitrate => 2-Oxoglutarate. Isocitrate + NADP+ <=> Oxalosuccinate + NADPH + H+ (R01899, EC 1.1.1.42). Catalysed by isocitrate dehydrogenase: AT03_12460. Then: Oxalosuccinate <=> 2-Oxoglutarate + CO2 (R00268, EC 1.1.1.42). Catalysed by isocitrate dehydrogenase: AT03_12460. Alternatively: Isocitrate + NADP+ <=> 2-Oxoglutarate + CO2 + NADPH + H+ (R00267, EC 1.1.1.42). Catalysed by isocitrate dehydrogenase: AT03_12460.

## Pentose phosphate pathway, non-oxidative phase, fructose-6P => ribose-5P (module M00007, complete in this genome)
1) D-Fructose 6-phosphate + D-Glyceraldehyde 3-phosphate <=> D-Erythrose 4-phosphate + D-Xylulose 5-phosphate (R01067, EC 2.2.1.1). Catalysed by transketolase: AT03_04300, AT03_14805, AT03_14810.
2) D-Erythrose 4-phosphate + D-Fructose 6-phosphate <=> Sedoheptulose 7-phosphate + D-Glyceraldehyde 3-phosphate. Reaction R08575.
3) Sedoheptulose 7-phosphate + D-Glyceraldehyde 3-phosphate <=> D-Ribose 5-phosphate + D-Xylulose 5-phosphate (R01641, EC 2.2.1.1). Catalysed by transketolase: AT03_04300, AT03_14805, AT03_14810.
4) D-Xylulose 5-phosphate <=> D-Ribulose 5-phosphate. Reaction R01529.
5) D-Ribulose 5-phosphate <=> D-Ribose 5-phosphate. D-Ribose 5-phosphate <=> D-Ribulose 5-phosphate (R01056, EC 5.3.1.6). Catalysed by ribose 5-phosphate isomerase A: AT03_04340; ribose 5-phosphate isomerase B: AT03_15540.

## Cysteine biosynthesis, serine => cysteine (module M00021, complete in this genome)
1) L-Serine => O-Acetyl-L-serine. L-Serine + Acetyl-CoA <=> O-Acetyl-L-serine + CoA (R00586, EC 2.3.1.30). Catalysed by serine O-acetyltransferase: cysE (AT03_01325).
2) O-Acetyl-L-serine + Hydrogen sulfide => L-Cysteine. O-Acetyl-L-serine + Hydrogen sulfide <=> L-Cysteine + Acetate (R00897, EC 2.5.1.47). Catalysed by cysteine synthase: AT03_07220, AT03_16550.

## Isoleucine biosynthesis, pyruvate => 2-oxobutanoate (module M00535, partly present)
1) Pyruvate => (R)-2-Methylmalate. Reaction R07399.
2) (R)-2-Methylmalate => 2-Methylmaleate. (R)-2-Methylmalate <=> 2-Methylmaleate + H2O (R03896, EC 4.2.1.35). Catalysed by 3-isopropylmalate/(R)-2-methylmalate dehydratase large subunit: AT03_18280; 3-isopropylmalate/(R)-2-methylmalate dehydratase small subunit: leuD (AT03_18285).
3) 2-Methylmaleate => D-erythro-3-Methylmalate. 2-Methylmaleate + H2O <=> D-erythro-3-Methylmalate (R03898, EC 4.2.1.35). Catalysed by 3-isopropylmalate/(R)-2-methylmalate dehydratase large subunit: AT03_18280; 3-isopropylmalate/(R)-2-methylmalate dehydratase small subunit: leuD.
4) D-erythro-3-Methylmalate => 2-Oxobutanoate. 2-Oxobutanoate + CO2 + NADH + H+ <=> D-erythro-3-Methylmalate + NAD+ (R00994, EC 1.1.1.85). Catalysed by 3-isopropylmalate dehydrogenase: AT03_18275.

## Cysteine biosynthesis, methionine => cysteine (module M00609, partly present)
1) L-Methionine => S-Adenosyl-L-methionine. Orthophosphate + Diphosphate + S-Adenosyl-L-methionine <=> ATP + L-Methionine + H2O (R00177, EC 2.5.1.6). Catalysed by S-adenosylmethionine synthetase: AT03_04240.
2) S-Adenosyl-L-methionine => S-Adenosyl-L-homocysteine. Reaction R10404.
3) S-Adenosyl-L-homocysteine => S-Ribosyl-L-homocysteine. S-Adenosyl-L-homocysteine + H2O <=> S-Ribosyl-L-homocysteine + Adenine (R00194, EC 3.2.2.9). Catalysed by adenosylhomocysteine nucleosidase: AT03_05510.
4) S-Ribosyl-L-homocysteine => L-Homocysteine. S-Ribosyl-L-homocysteine <=> (S)-4,5-Dihydroxypentane-2,3-dione + L-Homocysteine (R01291, EC 4.4.1.21). Catalysed by S-ribosylhomocysteine lyase: AT03_04885.
5) L-Homocysteine => L-Cystathionine. Reaction R10305.
6) L-Cystathionine => L-Cysteine. Reaction R01001.

## Formaldehyde assimilation, ribulose monophosphate pathway (module M00345, partly present)
1) D-Ribulose 5-phosphate + Formaldehyde <=> D-arabino-Hex-3-ulose 6-phosphate. Reaction R05338.
2) D-arabino-Hex-3-ulose 6-phosphate <=> D-Fructose 6-phosphate. Reaction R05339.
3) D-Fructose 6-phosphate <=> D-Fructose 1,6-bisphosphate. ATP + D-Fructose 6-phosphate <=> ADP + D-Fructose 1,6-bisphosphate (R00756, EC 2.7.1.11). Catalysed by 6-phosphofructokinase 1: AT03_01360; 6-phosphofructokinase 2: AT03_11790.
4) D-Fructose 1,6-bisphosphate <=> D-Glyceraldehyde 3-phosphate. D-Fructose 1,6-bisphosphate <=> Glycerone phosphate + D-Glyceraldehyde 3-phosphate (R01068, EC 4.1.2.13). Catalysed by fructose-bisphosphate aldolase, class II: AT03_04315; fructose-bisphosphate aldolase, class I: AT03_16170.

## Further reactions
N-Acetyl-L-glutamate 5-semialdehyde => N-Acetylornithine. N-Acetylornithine + 2-Oxoglutarate <=> N-Acetyl-L-glutamate 5-semialdehyde + L-Glutamate (R02283, EC 2.6.1.11). Catalysed by acetylornithine/N-succinyldiaminopimelate aminotransferase: argD.
Phosphoenolpyruvate + D-Erythrose 4-phosphate => 2-Dehydro-3-deoxy-D-arabino-heptonate 7-phosphate. Phosphoenolpyruvate + D-Erythrose 4-phosphate + H2O <=> 2-Dehydro-3-deoxy-D-arabino-heptonate 7-phosphate + Orthophosphate (R01826, EC 2.5.1.54). Catalysed by 3-deoxy-7-phosphoheptulonate synthase: AT03_04945, AT03_10715.
2-Dehydro-3-deoxy-D-arabino-heptonate 7-phosphate => 3-Dehydroquinate. 2-Dehydro-3-deoxy-D-arabino-heptonate 7-phosphate <=> 3-Dehydroquinate + Orthophosphate (R03083, EC 4.2.3.4). Catalysed by 3-dehydroquinate synthase: aroB (AT03_20565).
Shikimate => Shikimate 3-phosphate. ATP + Shikimate <=> ADP + Shikimate 3-phosphate (R02412, EC 2.7.1.71). Catalysed by shikimate kinase: aroK (AT03_20570).
Carbamoyl phosphate + L-Ornithine => L-Citrulline. Carbamoyl phosphate + L-Ornithine <=> Orthophosphate + L-Citrulline (R01398, EC 2.1.3.3). Catalysed by ornithine carbamoyltransferase: AT03_19540.
L-Glutamate => L-Glutamyl 5-phosphate. ATP + L-Glutamate <=> ADP + L-Glutamyl 5-phosphate (R00239, EC 2.7.2.11). Catalysed by glutamate 5-kinase: AT03_17165.
Prephenate => L-Arogenate. Oxaloacetate + L-Arogenate <=> L-Aspartate + Prephenate (R01731, EC 2.6.1.57). Catalysed by aromatic-amino-acid transaminase: AT03_20025.
L-Arogenate => L-Phenylalanine. L-Arogenate <=> L-Phenylalanine + H2O + CO2 (R00691, EC 4.2.1.51). Catalysed by chorismate mutase / prephenate dehydratase: pheA.
D-Ribose 5-phosphate => 5-Phospho-alpha-D-ribose 1-diphosphate. ATP + D-Ribose 5-phosphate <=> AMP + 5-Phospho-alpha-D-ribose 1-diphosphate (R01049, EC 2.7.6.1). Catalysed by ribose-phosphate pyrophosphokinase: AT03_09545.
alpha-Isopropylmalate => (2R,3S)-3-Isopropylmalate. (2R,3S)-3-Isopropylmalate <=> alpha-Isopropylmalate (R10170, EC 4.2.1.33). Catalysed by 3-isopropylmalate/(R)-2-methylmalate dehydratase large subunit: AT03_18280; 3-isopropylmalate/(R)-2-methylmalate dehydratase small subunit: leuD.
(2R,3S)-3-Isopropylmalate => 4-Methyl-2-oxopentanoate. (2R,3S)-3-Isopropylmalate + NAD+ <=> 4-Methyl-2-oxopentanoate + CO2 + NADH + H+ (R10052, EC 1.1.1.85). Catalysed by 3-isopropylmalate dehydrogenase: AT03_18275.
L-Aspartate <=> Oxaloacetate. L-Aspartate + 2-Oxoglutarate <=> Oxaloacetate + L-Glutamate (R00355, EC 2.6.1.1). Catalysed by aspartate aminotransferase: AT03_08415.
L-Aspartate => L-Asparagine. ATP + L-Aspartate + Ammonia <=> AMP + Diphosphate + L-Asparagine (R00483, EC 6.3.1.1). Catalysed by aspartate--ammonia ligase: AT03_00550.
L-Aspartate => L-Asparagine. ATP + L-Aspartate + L-Glutamine + H2O <=> AMP + Diphosphate + L-Asparagine + L-Glutamate (R00578, EC 6.3.5.4). Catalysed by asparagine synthase (glutamine-hydrolysing): asnB (AT03_06660).
L-Glutamate => L-Glutamine. ATP + L-Glutamate + Ammonia <=> ADP + Orthophosphate + L-Glutamine (R00253, EC 6.3.1.2). Catalysed by glutamine synthetase: glnA (AT03_00350).
L-Glutamine => L-Glutamate. 2 L-Glutamate + NADP+ <=> L-Glutamine + 2-Oxoglutarate + NADPH + H+ (R00114, EC 1.4.1.13). Catalysed by glutamate synthase (NADPH) large chain: gltB (AT03_18815).
Glycine <=> L-Serine. 5,10-Methylenetetrahydrofolate + Glycine + H2O <=> Tetrahydrofolate + L-Serine (R00945, EC 2.1.2.1). Catalysed by glycine hydroxymethyltransferase: AT03_05290.
L-Serine => Pyruvate. L-Serine <=> Pyruvate + Ammonia (R00220, EC 4.3.1.17). Catalysed by L-serine dehydratase: AT03_07905, AT03_11900.
2-Oxoglutarate <=> L-Glutamate. L-Alanine + 2-Oxoglutarate <=> Pyruvate + L-Glutamate (R00258, EC 2.6.1.2). Catalysed by alanine-synthesizing transaminase: AT03_14760.
O-Phospho-L-serine => L-Cysteine. O-Phospho-L-serine + Hydrogen sulfide <=> L-Cysteine + Orthophosphate (R07274, EC 2.5.1.47). Catalysed by cysteine synthase: AT03_07220, AT03_16550.
O-Acetyl-L-serine => S-Sulfo-L-cysteine. O-Acetyl-L-serine + Thiosulfate <=> S-Sulfo-L-cysteine + Acetate (R03132, EC 2.5.1.144). Catalysed by S-sulfo-L-cysteine synthase (O-acetyl-L-serine-dependent): cysM (AT03_07200).
L-Histidinol => L-Histidine. L-Histidinol + 2 NAD+ + H2O <=> L-Histidine + 2 NADH + 2 H+ (R01158, EC 1.1.1.23). Catalysed by histidinol dehydrogenase: hisD.
L-Leucine <=> 4-Methyl-2-oxopentanoate. L-Leucine + 2-Oxoglutarate <=> 4-Methyl-2-oxopentanoate + L-Glutamate (R01090, EC 2.6.1.42). Catalysed by branched-chain amino acid aminotransferase: AT03_01615.

## Modules complete in this genome
Valine/isoleucine biosynthesis, pyruvate => valine / 2-oxobutanoate => isoleucine (M00019)
Serine biosynthesis, glycerate-3P => serine (M00020)
Cysteine biosynthesis, serine => cysteine (M00021)
Shikimate pathway, phosphoenolpyruvate + erythrose-4P => chorismate (M00022)
Tryptophan biosynthesis, chorismate => tryptophan (M00023)
Phenylalanine biosynthesis, chorismate => phenylpyruvate => phenylalanine (M00024)
Tyrosine biosynthesis, chorismate => HPP => tyrosine (M00025)
Histidine biosynthesis, PRPP => histidine (M00026)
Ornithine biosynthesis, glutamate => ornithine (M00028)
Citrate cycle, first carbon oxidation, oxaloacetate => 2-oxoglutarate (M00010)
Glycolysis, core module involving three-carbon compounds (M00002)
PRPP biosynthesis, ribose-5P => PRPP (M00005)
Pentose phosphate pathway, non-oxidative phase, fructose-6P => ribose-5P (M00007)
Proline biosynthesis, glutamate => proline (M00015)
Lysine biosynthesis, succinyl-DAP pathway, aspartate => lysine (M00016)
Methionine biosynthesis, aspartate => homoserine => methionine (M00017)
Isoleucine biosynthesis, threonine => 2-oxobutanoate => isoleucine (M00570)
Leucine biosynthesis, 2-oxoisovalerate => 2-oxoisocaproate (M00432)
